641147.8 (emmamglass/ProbioticsAndWomensHealth): Fructose and mannose metabolism
Organism: Simonsiella muelleri ATCC 29453
8 reactions and 9 genes.
The model file names no subsystems; reactions are grouped by the subsystem or pathway that their identifiers have in BiGG, VMH, KEGG or MetaCyc, so a group may be only a fragment of its pathway.
Identifiers like chk:D4L85_18570 are KEGG genes, often of other species, which seem to stand in for this genome's matching genes.

1. L-fucose:NAD+ 1-oxidoreductase (rxn14044_c), EC 1.1.1.122
   NAD + L-Fucose <=> L-Fucono-1,5-lactone + NADH + H+  (cytosol)
   Genes: chk:D4L85_18570

2. D-Allose-6-Phosphate Aldose-Ketose-Isomerase (rxn08113_c), EC 5.3.1.-
   D-Allose 6-phosphate <=> Allulose 6-phosphate  (cytosol)
   Genes: pcay:FRD00_24375 or dfg:B0537_15720

3. Protein-N(pai)-phosphohistidine:sugar N(pai)-phosphotransferase (rxn06348_c), EC 2.7.1.69
   Protein N-pros-phosphohistidine + D-Fructose <=> D-fructose-1-phosphate + Protein histidine  (cytosol)
   Genes: ega:AL523_00180

4. D-Fructose 1-phosphate D-glyceraldehyde-3-phosphate-lyase (rxn38459_c), EC 4.1.2.13
   D-fructose-1-phosphate <=> Glycerone-phosphate + D-Glyceraldehyde  (cytosol)
   Genes: smur:BWP33_04875

5. Protein-N(pai)-phosphohistidine:sugar N(pai)-phosphotransferase (rxn06224_c), EC 2.7.1.69
   D-Mannitol + Protein N-pros-phosphohistidine <=> 1-O-phosphonato-D-mannitol + Protein histidine  (cytosol)
   Genes: dat:HRM2_08670

6. Protein-N(pai)-phosphohistidine:sugar N(pai)-phosphotransferase (rxn15351_c), EC 2.7.1.69
   beta-D-Mannose + Protein N-pros-phosphohistidine <=> D-mannose-6-phosphate + Protein histidine  (cytosol)
   Genes: smur:BWP33_01600

7. D-Mannose 6-phosphate 1,6-phosphomutase (rxn32754_c), EC 5.4.2.8
   D-Mannose1-phosphate <=> D-mannose-6-phosphate  (cytosol)
   Genes: smur:BWP33_07795

8. Mannose-1-Phosphate Guanylyltransferase (rxn33633_c), EC 2.7.7.13
   GTP + D-Mannose1-phosphate => PPi + GDP-mannose  (cytosol)
   Genes: nde:NIDE3388